AGORA2 Escherichia coli 2866350: Glycolysis/gluconeogenesis
Organism: Escherichia coli 2866350
38 reactions and 69 genes.

- H2O + Salicin 6-phosphate -> 2-(Hydroxymethyl)phenol + D-Glucose 6-phosphate in the cytosol. 6-phospho-beta-glucosidase (EC 3.2.1.86), encoded by WP_000110316.1 or WP_000078722.1 or WP_001344773.1 or WP_000643231.1 or EC2866350_RS21930 or EC2866350_RS17345 or WP_000012618.1 or EC2866350_RS09965.
- D-Glucose 6-phosphate <-> beta-D-glucose 6-phosphate in the cytosol. alpha-D-Glucose 6-phosphate ketol-isomerase (EC 5.3.1.9), encoded by EC2866350_RS23530 or WP_000790009.1.
- beta-D-glucose 6-phosphate <-> D-Fructose 6-phosphate in the cytosol. beta-D-Glucose 6-phosphate ketol-isomerase (EC 5.3.1.9), encoded by WP_000790009.1 or EC2866350_RS23530.
- ATP + D-Fructose 6-phosphate -> ADP + D-Fructose 1,6-bisphosphate + H+ in the cytosol. Phosphofructokinase (EC 2.7.1.11), encoded by 1116027.3.2144_23.peg or 1116027.3.4475_22.peg.
- D-Fructose 1,6-bisphosphate <-> Dihydroxyacetone phosphate + Glyceraldehyde 3-phosphate in the cytosol. Fructose-Bisphosphate Aldolase (EC 4.1.2.13), encoded by 1116027.3.2539_4.peg or 1116027.3.3398_5.peg.
- Dihydroxyacetone phosphate <-> Glyceraldehyde 3-phosphate in the cytosol. Triose-Phosphate Isomerase (EC 5.3.1.1), encoded by 1116027.3.4480_45.peg.
- Glyceraldehyde 3-phosphate + NAD+ + phosphate <-> 3-Phospho-D-glyceroyl phosphate + H+ + NADH in the cytosol. Glyceraldehyde-3-Phosphate Dehydrogenase (EC 1.2.1.12, 1.2.1.59), encoded by 1116027.3.1796_11.peg.
- 3-Phospho-D-glyceroyl phosphate + H2O -> 3-Phospho-D-glycerate + H+ + phosphate in the cytosol. Acylphosphatase (EC 3.6.1.7), encoded by EC2866350_RS06755.
- 3-Phospho-D-glycerate + ATP <-> 3-Phospho-D-glyceroyl phosphate + ADP in the cytosol. Phosphoglycerate Kinase (EC 2.7.2.3), encoded by 1116027.3.3399_30.peg.
- 3-Phospho-D-glyceroyl phosphate <-> 2,3-bisphosphonato-D-glycerate(5-) + H+ in the cytosol. Diphosphoglyceromutase (EC 5.4.2.4), encoded by EC2866350_RS12750 or EC2866350_RS12860.
- D-Glycerate 2-phosphate <-> 3-Phospho-D-glycerate in the cytosol. Phosphoglycerate Mutase (EC 5.4.2.1, 5.4.2.11, 5.4.2.12), encoded by 1116027.3.1014_33.peg or 1116027.3.5025_33.peg.
- D-Fructose 1,6-bisphosphate + H2O -> D-Fructose 6-phosphate + phosphate in the cytosol. Fructose-Bisphosphatase (EC 3.1.3.11), encoded by 1116027.3.3408_10.peg or 1116027.3.4486_10.peg or 1116027.3.4835_8.peg.
- D-Glucose 6-phosphate <-> D-Fructose 6-phosphate in the cytosol. Glucose-6-Phosphate Isomerase (EC 5.3.1.9), encoded by 1116027.3.4582_27.peg.
- beta D-Glucose 1-phosphate <-> beta-D-glucose 6-phosphate in the cytosol. phosphoglucomutase (EC 5.4.2.2), encoded by (WP_000775799.1 or EC2866350_RS08980) or (WP_000775799.1 or EC2866350_RS08980).
- D-Glucose 1-phosphate <-> D-Glucose 6-phosphate in the cytosol. Phosphoglucomutase (EC 5.4.2.2, 5.4.2.5, 5.4.2.8), encoded by (EC2866350_RS04795 or WP_000974363.1) or (EC2866350_RS08980 or WP_000775799.1).
- H2O + Salicin 6-phosphate -> 2-(Hydroxymethyl)phenol + beta-D-glucose 6-phosphate in the cytosol. Salicin 6 phosphate glucohydrolase (EC 3.2.1.86), encoded by EC2866350_RS16210 or (WP_000110316.1 or EC2866350_RS09965 or WP_000012618.1 or EC2866350_RS17345 or EC2866350_RS21930 or WP_000643231.1 or WP_001344773.1 or WP_000078722.1) or (WP_000110316.1 or WP_001344773.1 or WP_000078722.1 or EC2866350_RS21930 or WP_000643231.1 or WP_000012618.1 or EC2866350_RS17345 or EC2866350_RS09965).
- Arbutin 6-phosphate + H2O -> D-Glucose 6-phosphate + Hydroquinone in the cytosol. Arbutin 6-phosphate glucohydrolase (EC 3.2.1.86), encoded by WP_001344773.1 or WP_000078722.1 or EC2866350_RS21930 or WP_000643231.1 or EC2866350_RS17345 or WP_000012618.1 or EC2866350_RS09965 or WP_000110316.1.
- Arbutin 6-phosphate + H2O -> beta-D-glucose 6-phosphate + Hydroquinone in the cytosol. Arbutin 6-phosphate glucohydrolase (EC 3.2.1.86), encoded by EC2866350_RS16210 or (EC2866350_RS09965 or EC2866350_RS17345 or WP_000012618.1 or WP_000643231.1 or EC2866350_RS21930 or WP_000078722.1 or WP_001344773.1 or WP_000110316.1) or (WP_000110316.1 or WP_000078722.1 or WP_001344773.1 or EC2866350_RS21930 or WP_000643231.1 or WP_000012618.1 or EC2866350_RS17345 or EC2866350_RS09965).
- alpha-D-Hexose 1-phosphate <-> alpha-D-Hexose 6-phosphate in the cytosol. alpha-D-Hexose 1-phosphate 1,6-phosphomutase, encoded by WP_000775799.1 or EC2866350_RS08980.
- Ethanol + NAD+ <-> Acetaldehyde + H+ + NADH in the cytosol. alcohol dehydrogenase (ethanol) (EC 1.1.1.1, 1.1.1.71), encoded by (EC2866350_RS21195 or EC2866350_RS24945 or EC2866350_RS03120 or WP_001443420.1 or EC2866350_RS08425 or EC2866350_RS09665 or WP_000737335.1 or WP_001355796.1) or (EC2866350_RS09665 or WP_000737335.1 or WP_001355796.1 or EC2866350_RS08425 or EC2866350_RS03120 or EC2866350_RS24945 or WP_001443420.1 or EC2866350_RS21195).
- Acetaldehyde + H2O + NAD+ -> Acetate + 2 H+ + NADH in the cytosol. Aldehyde Dehydrogenase (Acetaldehyde, NAD) (EC 1.2.1.3, 1.2.1.5), encoded by WP_001075700.1 or WP_000115948.1 or WP_000153502.1 or WP_000183978.1.
- Acetate + ATP + CoA -> Acetyl-CoA + AMP + Diphosphate in the cytosol. Acetyl Coenzyme A Synthetase (EC 6.2.1.1), encoded by WP_000078239.1 or EC2866350_RS23775.
- S-Acetyldihydrolipoamide + CoA <-> Acetyl-CoA + dihydrolipoamide in the cytosol. pyruvate dehydrogenase (dihydrolipoamide) reversible (EC 2.3.1.12), encoded by EC2866350_RS01985.
- dihydrolipoamide + NAD+ -> H+ + lipoamide + NADH in the cytosol. pyruvate dehydrogenase (dihydrolipoamide dehydrogenase) (EC 1.8.1.4), encoded by EC2866350_RS01990 or EC2866350_RS01990 or EC2866350_RS02990.
- D-Glyceraldehyde + H2O + NAD+ -> D-glycerate + 2 H+ + NADH in the cytosol. aldehyde dehydrogenase D glyceraldehyde NAD, encoded by WP_000115948.1 or WP_000153502.1 or WP_000183978.1 or WP_001075700.1.
- 6-Phospho-beta-D-glucosyl-(1,4)-D-glucose + H2O -> D-Glucose 6-phosphate + D-glucose in the cytosol. 6-phospho-beta-glucosidase (EC 3.2.1.86), encoded by (WP_000110316.1 or EC2866350_RS09965 or WP_000012618.1 or EC2866350_RS17345 or WP_000643231.1 or EC2866350_RS21930 or WP_001344773.1 or WP_000078722.1) or (WP_000110316.1 or EC2866350_RS21930 or WP_000643231.1 or WP_001344773.1 or WP_000078722.1 or EC2866350_RS09965 or WP_000012618.1 or EC2866350_RS17345).
- beta D-glucose <-> D-glucose in the cytosol. aldose 1-epimerase (glucose), reversible (EC 5.1.3.3), encoded by (EC2866350_RS05295 or WP_001167553.1) or EC2866350_RS05310.
- ATP + D-glucose -> ADP + D-Glucose 6-phosphate + H+ in the cytosol. Hexokinase (D-Glucose:ATP) (EC 2.7.1.1, 2.7.1.2), encoded by WP_000170353.1 or EC2866350_RS05170.
- D-Glycerate 2-phosphate <-> H2O + Phosphoenolpyruvate in the cytosol. Enolase (EC 4.2.1.11), encoded by 1116027.3.3235_3.peg.
- ADP + H+ + Phosphoenolpyruvate -> ATP + Pyruvate in the cytosol. Pyruvate Kinase (EC 2.7.1.40), encoded by 1116027.3.2094_36.peg or 1116027.3.2284_36.peg.
- L-lactate + NAD+ <-> H+ + NADH + Pyruvate in the cytosol. L-Lactate Dehydrogenase (EC 1.1.1.27), encoded by EC2866350_RS21315 or EC2866350_RS21315.
- ATP + H2O + Pyruvate -> AMP + 2 H+ + Phosphoenolpyruvate + phosphate in the cytosol. phosphoenolpyruvate synthase (EC 2.7.9.2), encoded by EC2866350_RS10985 or WP_000069375.1.
- ATP + D-Fructose 1-phosphate -> ADP + D-Fructose 1,6-bisphosphate + H+ in the cytosol. fructose-1-phosphate kinase (EC 2.7.1.56), encoded by ((WP_000091263.1 or EC2866350_RS13490) and unknown gene) or (WP_000053415.1 or EC2866350_RS05300).
- D-Glucose 1-phosphate + H2O -> D-glucose + phosphate in the cytosol. Glucose-1-phosphatase, irreversible, encoded by EC2866350_RS06930.
- ATP + D-Glucose 1-phosphate + H+ -> ADP alpha-D-glucoside(2-) + Diphosphate in the cytosol. glucose-1-phosphate adenylyltransferase (EC 2.7.7.27), encoded by unknown gene and (EC2866350_RS20480 or WP_000253975.1).
- ATP + beta D-glucose -> ADP + beta-D-glucose 6-phosphate + H+ in the cytosol. ATPD-glucose 6-phosphotransferase (EC 2.7.1.1), encoded by WP_000170353.1 or EC2866350_RS05170.
- 3-Phospho-D-erythronate <-> H2O + Phosphoenol-4-deoxy-3-tetrulosonate in the cytosol. 3-Phospho-D-erythronate hydro-lyase, encoded by EC2866350_RS13935 or WP_001255612.1.
- ATP + D-Tagatose 6-phosphate -> ADP + H+ + D-Tagatose 1,6-biphosphate in the cytosol. Phosphofructokinase (EC 2.7.1.11), encoded by (unknown gene and (EC2866350_RS13490 or WP_000091263.1)) or EC2866350_RS22975 or (WP_000053415.1 or EC2866350_RS05300).

Genes: WP_000110316.1, WP_000078722.1, WP_001344773.1, WP_000643231.1, EC2866350_RS21930, EC2866350_RS17345, WP_000012618.1, EC2866350_RS09965, EC2866350_RS16210, WP_000078239.1, EC2866350_RS23775, EC2866350_RS06755, WP_000775799.1, EC2866350_RS08980, EC2866350_RS21195, EC2866350_RS24945, EC2866350_RS03120, WP_001443420.1, EC2866350_RS08425, EC2866350_RS09665, WP_000737335.1, WP_001355796.1, WP_001075700.1, WP_000115948.1, WP_000153502.1, WP_000183978.1, EC2866350_RS12750, EC2866350_RS12860, 1116027.3.3235_3.peg, 1116027.3.2539_4.peg, 1116027.3.3398_5.peg, 1116027.3.3408_10.peg, 1116027.3.4486_10.peg, 1116027.3.4835_8.peg, WP_000091263.1, EC2866350_RS13490, WP_000053415.1, EC2866350_RS05300, EC2866350_RS06930, EC2866350_RS23530, WP_000790009.1, EC2866350_RS05295, WP_001167553.1, EC2866350_RS05310, 1116027.3.1796_11.peg, EC2866350_RS20480, WP_000253975.1, WP_000170353.1, EC2866350_RS05170, EC2866350_RS21315, EC2866350_RS01985, EC2866350_RS01990, EC2866350_RS02990, EC2866350_RS13935, WP_001255612.1, 1116027.3.2144_23.peg, 1116027.3.4475_22.peg, EC2866350_RS22975, 1116027.3.4582_27.peg, 1116027.3.3399_30.peg, 1116027.3.1014_33.peg, 1116027.3.5025_33.peg, EC2866350_RS04795, WP_000974363.1, EC2866350_RS10985, WP_000069375.1, 1116027.3.2094_36.peg, 1116027.3.2284_36.peg, 1116027.3.4480_45.peg